Gut microbiome atlas model msp_1205: Fructose and mannose metabolism
Organism: Comamonas kerstersii (metagenomic species pangenome msp_1205)
6 reactions.
The model file names no subsystems; reactions are grouped by the subsystem or pathway that their identifiers have in BiGG, VMH, KEGG or MetaCyc, so a group may be only a fragment of its pathway.

1. D-Glucitol:NAD+ 2-oxidoreductase, EC 1.1.1.14, 1.1.1.15
   NAD + Sorbitol <=> NADH + H+ + D-Fructose  (cytosol)

2. L-Fuculose-1-phosphate lactaldehyde-lyase, EC 4.1.2.17
   L-Fuculose1-phosphate <=> Glycerone-phosphate + L-Lactaldehyde  (cytosol)

3. D-Fructose 1-phosphate D-glyceraldehyde-3-phosphate-lyase, EC 4.1.2.13
   D-fructose-1-phosphate => Glycerone-phosphate + D-Glyceraldehyde  (cytosol)

4. D-Sorbitol:(acceptor) 1-oxidoreductase, EC 1.1.99.21
   FAD + Sorbitol <=> L-Sorbose + FADH2  (cytosol)

5. Protein-N(pai)-phosphohistidine:sugar N(pai)-phosphotransferase, EC 2.7.1.69
   H+ + D-Mannose + Protein N-pros-phosphohistidine => D-mannose-6-phosphate + Protein histidine  (cytosol)

6. D-Mannose 6-phosphate 1,6-phosphomutase, EC 5.4.2.8
   D-mannose-6-phosphate <=> D-Mannose1-phosphate  (cytosol)